One subsystem of Path2Models BMID000000142481, a genome-scale metabolic model of Listeria monocytogenes N53-1: 19 reactions and 16 genes.
The model assigns no subsystems; reactions are grouped by the KEGG pathway of their KEGG reaction, so a group may be only a fragment of its pathway. Arrows are two-way because the pipeline did not curate directions.

reaction | equation | compartment | EC | gene rule | PMID
alpha-D-Glucose 6-phosphate ketol-isomerase | beta-D-fructofuranose 6-phosphate(2-) <-> alpha-D-glucose 6-phosphate(2-) | intracellular | 5.3.1.9 | BN419_2822 | -
alpha-D-Glucose 1-phosphate 1,6-phosphomutase | alpha-D-glucose 6-phosphate(2-) <-> alpha-D-glucose 1-phosphate(2-) | intracellular | 5.4.2.10, 5.4.2.2, 5.4.2.5, 5.4.2.6, 5.4.2.8 | BN419_2942 | -
UTP:alpha-D-glucose-1-phosphate uridylyltransferase | H(+) + diphosphate(3-) + UDP-D-glucose(2-) <-> H(+) + UTP (3-) + alpha-D-glucose 1-phosphate(2-) | intracellular | 2.7.7.9 | BN419_1293 | -
sucrose:phosphate alpha-D-glucosyltransferase | sucrose + phosphate <-> beta-D-fructofuranose + alpha-D-glucose 1-phosphate(2-) | intracellular | 2.4.1.7 | BN419_3255 or BN419_3387 | -
ATP:D-fructose 6-phosphotransferase | H(+) + ADP + beta-D-fructofuranose 6-phosphate(2-) <-> beta-D-fructofuranose + ATP | intracellular | 2.7.1.1, 2.7.1.4 | BN419_0955 | -
sucrose alpha-glucohydrolase | sucrose + H2O <-> beta-D-fructofuranose + alpha-D-glucose | intracellular | 3.2.1.20, 3.2.1.21, 3.2.1.22, 3.2.1.26, 3.2.1.48 | BN419_0196 | -
ATP:alpha-D-glucose 6-phosphotransferase | H(+) + alpha-D-glucose 6-phosphate(2-) + ADP <-> ATP + alpha-D-glucose | intracellular | 2.7.1.1, 2.7.1.2 | BN419_1572 | -
D-Glucoside glucohydrolase | H2O + D-glucoside <-> a primary alcohol + alpha-D-glucose | intracellular | 3.2.1.21 | BN419_2073 or BN419_3313 | -
maltose glucohydrolase | maltose + H2O <-> 2 alpha-D-glucose | intracellular | 3.2.1.20 | BN419_0196 | -
1,4-alpha-D-Glucan glucohydrolase | starch + H2O <-> starch + alpha-D-glucose | intracellular | 3.2.1.10, 3.2.1.3 | BN419_0197 | -
Isomaltose 6-alpha-D-glucanohydrolase | H2O + isomaltose <-> D-glucopyranose + alpha-D-glucose | intracellular | 3.2.1.10, 3.2.1.21 | BN419_0197 | -
alpha-D-Glucose 6-phosphate phosphohydrolase | H2O + alpha-D-glucose 6-phosphate(2-) <-> phosphate + alpha-D-glucose | intracellular | 3.1.3.9 | BN419_1572 | -
alpha,alpha-Trehalose-6-phosphate phosphoglucohydrolase | H2O + alpha,alpha-trehalose 6-phosphate(2-) <-> D-glucopyranose + beta-D-glucose 6-phosphate(2-) | intracellular | 3.2.1.122, 3.2.1.93 | BN419_1039 or BN419_1480 | -
Maltose:phosphate 1-beta-D-glucosyltransferase | maltose + phosphate <-> D-glucopyranose + beta-D-glucose 1-phosphate(2-) | intracellular | 2.4.1.8 | BN419_2558 | -
1,4-alpha-D-Glucan:1,4-alpha-D-glucan 4-alpha-D-glycosyltransferase | maltose <-> D-glucopyranose + linear maltodextrin | intracellular | 2.4.1.25 | BN419_0196 | -
cellobiose glucohydrolase | H2O + cellobiose <-> 2 beta-D-glucose | intracellular | 3.2.1.21 | BN419_2073 or BN419_3313 | -
1,4-beta-D-Glucan glucohydrolase | H2O + Cellulose <-> beta-D-glucose + Cellulose | intracellular | 3.2.1.21 | BN419_2073 or BN419_3313 | -
R02780 | 2 H(+) + alpha,alpha-trehalose 6-phosphate(2-) + Protein histidine <-> alpha,alpha-trehalose + Protein N(pi)-phospho-L-histidine | intracellular | 2.7.1.69 | BN419_1230 or BN419_1482 | -
Protein-N(pai)-phosphohistidine:sugar N(pai)-phosphotransferase | 2 H(+) + maltose 6'-phosphate(2-) + Protein histidine <-> maltose + Protein N(pi)-phospho-L-histidine | intracellular | 2.7.1.69 | BN419_1230 | -

Genes: BN419_2822, BN419_2942, BN419_1572, BN419_1293, BN419_0955, BN419_2073, BN419_3313, BN419_0196, BN419_1039, BN419_1480, BN419_2558, BN419_3255, BN419_3387, BN419_0197, BN419_1230, BN419_1482

Subsystem: Starch and sucrose metabolism